One subsystem of SRR9206226.asm1 (Gibbons-Lab/2021_microbiome_course_data), a genome-scale metabolic model of an organism or community that the file does not name: 4 reactions and 4 genes.
The model file names no subsystems; reactions are grouped by the subsystem or pathway that their identifiers have in BiGG, VMH, KEGG or MetaCyc, so a group may be only a fragment of its pathway.

reaction | equation | compartment | EC | gene rule | PMID
CT6PT | CTP + D-Tagatose 6-phosphate → CDP + H+ + D-Tagatose 1,6-biphosphate | cytosol | - | k141_38_54 or k141_44_33 | -
Aldose 1-epimerase (galactose) | Beta D-Galactose → D-Galactose | cytosol | 5.1.3.3 | k141_18_67 | -
Raffinose galactohydrolase | H2O + Raffinose → D-Galactose + Sucrose | cytosol | 3.2.1.22 | k141_6_65 | -
UT6PT | D-Tagatose 6-phosphate + UTP → H+ + D-Tagatose 1,6-biphosphate + UDP | cytosol | - | k141_38_54 or k141_44_33 | -

Genes: k141_38_54, k141_44_33, k141_18_67, k141_6_65

Subsystem: Galactose metabolism